Sulfur cycle - Halovivax ruber
KEGG pathway hru01320
Organism: Halovivax ruber (Prokaryotes > Archaea > Methanobacteriota > Halovivax)
Derived from the reference map by orthology, which does not show that the pathway is active here.
Class: Pathway map

Reactions
3'-Phosphoadenylyl sulfate => Sulfite. Thioredoxin + 3'-Phosphoadenylyl sulfate <=> Thioredoxin disulfide + Sulfite + Adenosine 3',5'-bisphosphate (R02021, EC 1.8.4.8). Catalysed by phosphoadenosine phosphosulfate reductase: Halru_1835.
Thiosulfate => Sulfate. Thiosulfate + 5 H2O + 8 Ferricytochrome c <=> 2 Sulfate + 8 Ferrocytochrome c + 10 H+ (R10151). Catalysed by S-sulfosulfanyl-L-cysteine sulfohydrolase: Halru_2106.
Hydrogen sulfide => L-Cysteine. O-Acetyl-L-serine + Hydrogen sulfide <=> L-Cysteine + Acetate (R00897, EC 2.5.1.47). Catalysed by cysteine synthase: Halru_1462.

Other genes on the map
Halru_1099: DoxX protein [K16937; EC 1.8.5.2]
Halru_1633: putative membrane protein [K16937; EC 1.8.5.2]
